Biosynthesis of cofactors - Mycoplasma miroungigenitalium
KEGG pathway mmir01240
Organism: Mycoplasma miroungigenitalium (Prokaryotes > Bacteria > Mycoplasmatota > Mycoplasma)
Projected from a reference pathway through KEGG orthologs, so not all of it need apply to this organism.
Class: Pathway map

Pyrimidine ribonucleotide biosynthesis, UMP => UDP/UTP,CDP/CTP (module M00052, partly present):
1. UMP <=> UDP. ATP + UMP <=> ADP + UDP (R00158, EC 2.7.4.22). Catalysed by uridylate kinase: HLA87_02350.
2. UDP <=> UTP. Reaction R00156. No gene is listed for this step.
3. UTP => CTP. ATP + UTP + Ammonia <=> ADP + Orthophosphate + CTP (R00571, EC 6.3.4.2). Catalysed by CTP synthase: HLA87_01135. Alternatively: ATP + UTP + L-Glutamine + H2O <=> ADP + Orthophosphate + CTP + L-Glutamate (R00573, EC 6.3.4.2). Catalysed by CTP synthase: HLA87_01135.
4. CTP <=> CDP. Reaction R00570. No gene is listed for this step.

C1-unit interconversion, prokaryotes (module M00140, partly present):
1. Tetrahydrofolate => 5,10-Methylenetetrahydrofolate. 5,10-Methylenetetrahydrofolate + Glycine + H2O <=> Tetrahydrofolate + L-Serine (R00945, EC 2.1.2.1). Catalysed by glycine hydroxymethyltransferase: HLA87_00910.
2. 5,10-Methylenetetrahydrofolate <=> 5,10-Methenyltetrahydrofolate. 5,10-Methylenetetrahydrofolate + NADP+ <=> 5,10-Methenyltetrahydrofolate + NADPH (R01220, EC 1.5.1.5). Catalysed by methylenetetrahydrofolate dehydrogenase (NADP+) / methenyltetrahydrofolate cyclohydrolase: HLA87_00195.
3. 5,10-Methenyltetrahydrofolate <=> 10-Formyltetrahydrofolate. 5,10-Methenyltetrahydrofolate + H2O <=> 10-Formyltetrahydrofolate + H+ (R01655, EC 3.5.4.9). Catalysed by methylenetetrahydrofolate dehydrogenase (NADP+) / methenyltetrahydrofolate cyclohydrolase: HLA87_00195.
4. 10-Formyltetrahydrofolate => Tetrahydrofolate. Reaction R00943. No gene is listed for this step.

Further reactions:
* L-Glutamate => L-Glutamyl-tRNA(Glu). tRNA(Glu) + L-Glutamate + ATP <=> L-Glutamyl-tRNA(Glu) + Diphosphate + AMP (R05578, EC 6.1.1.24). Catalysed by nondiscriminating glutamyl-tRNA synthetase: HLA87_01080.
* 5-Amino-6-(5'-phospho-D-ribitylamino)uracil => 5-Amino-6-(1-D-ribitylamino)uracil. 5-Amino-6-(5'-phospho-D-ribitylamino)uracil + H2O <=> 5-Amino-6-(1-D-ribitylamino)uracil + Orthophosphate (R07280, EC 3.1.3.104). Catalysed by 5-amino-6-(5-phospho-D-ribitylamino)uracil phosphatase: HLA87_01950.
* Riboflavin => FMN. ATP + Riboflavin <=> ADP + FMN (R00549, EC 2.7.1.26). Catalysed by riboflavin kinase / FMN adenylyltransferase: HLA87_00705.
* FMN => FAD. ATP + FMN <=> Diphosphate + FAD (R00161, EC 2.7.7.2). Catalysed by riboflavin kinase / FMN adenylyltransferase: HLA87_00705.
* Adenylyl-[sulfur-carrier protein] => Thiocarboxy-[sulfur-carrier protein]. [Enzyme]-S-sulfanylcysteine + Adenylyl-[sulfur-carrier protein] + Reduced acceptor <=> AMP + Thiocarboxy-[sulfur-carrier protein] + [Enzyme]-cysteine + Acceptor (R07461, EC 2.8.1.4). Catalysed by tRNA uracil 4-sulfurtransferase: thiI (HLA87_01105).
* Nicotinate D-ribonucleotide => Deamino-NAD+. ATP + Nicotinate D-ribonucleotide <=> Diphosphate + Deamino-NAD+ (R03005, EC 2.7.7.18). Catalysed by nicotinate-nucleotide adenylyltransferase: HLA87_01225.
* Deamino-NAD+ => NAD+. ATP + Deamino-NAD+ + Ammonia <=> AMP + Diphosphate + NAD+ (R00189, EC 6.3.1.5). Catalysed by NAD+ synthase: nadE (HLA87_01660).
* D-Glucose 1-phosphate => UDP-glucose. UTP + D-Glucose 1-phosphate <=> Diphosphate + UDP-glucose (R00289, EC 2.7.7.9). Catalysed by UTP--glucose-1-phosphate uridylyltransferase: HLA87_01265.
* 2-Dehydropantoate => (R)-Pantoate. (R)-Pantoate + NADP+ <=> 2-Dehydropantoate + NADPH + H+ (R02472, EC 1.1.1.169). Catalysed by 2-dehydropantoate 2-reductase: HLA87_00345.
* Pantetheine 4'-phosphate => Dephospho-CoA. ATP + Pantetheine 4'-phosphate <=> Diphosphate + Dephospho-CoA (R03035, EC 2.7.7.3). Catalysed by pantetheine-phosphate adenylyltransferase: HLA87_00210.
* Dephospho-CoA => CoA. ATP + Dephospho-CoA <=> ADP + CoA (R00130, EC 2.7.1.24). Catalysed by dephospho-CoA kinase: HLA87_02300.
* 3-Aminopropanal => beta-Alanine. 3-Aminopropanal + NAD+ + H2O <=> beta-Alanine + NADH + H+ (R00904, EC 1.2.1.3). Catalysed by aldehyde dehydrogenase (NAD+): HLA87_01410.
* AMP => ADP. ATP + AMP <=> 2 ADP (R00127, EC 2.7.4.3). Catalysed by adenylate kinase: HLA87_00145.
* Enzyme N6-(dihydrolipoyl)lysine <=> Enzyme N6-(lipoyl)lysine. Enzyme N6-(dihydrolipoyl)lysine + NAD+ <=> Enzyme N6-(lipoyl)lysine + NADH + H+ (R07618, EC 1.8.1.4). Catalysed by dihydrolipoyl dehydrogenase: lpdA (HLA87_01790).
* L-Methionine => S-Adenosyl-L-methionine. Orthophosphate + Diphosphate + S-Adenosyl-L-methionine <=> ATP + L-Methionine + H2O (R00177, EC 2.5.1.6). Catalysed by S-adenosylmethionine synthetase: HLA87_01090, HLA87_02510.
* Nicotinate => Nicotinate D-ribonucleotide. Nicotinate D-ribonucleotide + Diphosphate + ADP + Orthophosphate <=> Nicotinate + 5-Phospho-alpha-D-ribose 1-diphosphate + ATP + H2O + H+ (R01724, EC 6.3.4.21). Catalysed by nicotinate phosphoribosyltransferase: HLA87_00605.
* Octanoic acid => [Lipoyl-carrier protein E2]-N6-octanoyl-L-lysine. ATP + Octanoic acid + Lipoyl-carrier protein E2 <=> [Lipoyl-carrier protein E2]-N6-octanoyl-L-lysine + AMP + Diphosphate (R12429, EC 6.3.1.20). Catalysed by lipoate---protein ligase: HLA87_01890.
